AGORA 1.03 Lactobacillus rhamnosus LMS2-1: Purine catabolism
Organism: Lactobacillus rhamnosus LMS2-1
12 reactions and 8 genes.

1. 5aizc decarboxylase
   5-amino-1-(5-phospho-D-ribosyl)imidazole-4-carboxylate + H+ -> 5-amino-1-(5-phospho-D-ribosyl)imidazole + CO2  (cytosol)
   Genes: (525361.3.peg.757 and 525361.3.peg.758) or 525361.3.peg.85

2. Adenosine Deaminase, EC 3.5.4.4
   Adenosine + H2O + H+ -> Inosine + Ammonium  (cytosol)
   Genes: 525361.3.peg.2797

3. Purine-Nucleoside Phosphorylase (Inosine), EC 2.4.2.1, 2.4.2.15
   Inosine + phosphate <-> Hypoxanthine + alpha-D-Ribose 1-phosphate  (cytosol)
   Genes: 525361.3.peg.1766

4. Purine-Nucleoside Phosphorylase (Deoxyinosine), EC 2.4.2.1, 2.4.2.4
   Deoxyinosine + phosphate <-> 2-Deoxy-D-ribose 1-phosphate + Hypoxanthine  (cytosol)
   Genes: 525361.3.peg.1766

5. Purine-Nucleoside Phosphorylase (Deoxyadenosine), EC 2.4.2.1
   2-deoxyadenosine + phosphate <-> 2-Deoxy-D-ribose 1-phosphate + Adenine  (cytosol)
   Genes: 525361.3.peg.1766

6. Purine-Nucleoside Phosphorylase (Deoxyguanosine), EC 2.4.2.1, 2.4.2.4
   Deoxyguanosine + phosphate <-> 2-Deoxy-D-ribose 1-phosphate + Guanine  (cytosol)
   Genes: 525361.3.peg.1766

7. Purine-Nucleoside Phosphorylase (Guanosine), EC 2.4.2.1, 2.4.2.15
   Guanosine + phosphate <-> Guanine + alpha-D-Ribose 1-phosphate  (cytosol)
   Genes: 525361.3.peg.1766

8. adenosine hydrolase, EC 3.2.2.1, 3.2.2.7, 3.2.2.8
   Adenosine + H2O -> Adenine + D-ribose  (cytosol)
   Genes: 525361.3.peg.1943

9. R06605 (unclear reaction, KEGG)
   5-Hydroxy-2-oxo-4-ureido-2,5-dihydro-1H-imidazole-5-carboxylate + H+ -> (R)-Allantoin + CO2  (cytosol)

10. 2-oxo-4-hydroxy-4-carboxy-5-ureidoimidazoline decarboxylase
   5-Hydroxy-2-oxo-4-ureido-2,5-dihydro-1H-imidazole-5-carboxylate + H+ -> Allantoin + CO2  (cytosol)

11. RE3352C
   5-Hydroxyisourate + H2O <-> Allantoin + CO2  (cytosol)

12. xanthine phosphoribosyltransferase, EC 2.4.2.22, 2.4.2.8
   5-Phospho-alpha-D-ribose 1-diphosphate + Xanthine -> Diphosphate + Xanthosine 5-phosphate  (cytosol)
   Genes: 525361.3.peg.1519 or 525361.3.peg.83

Genes: 525361.3.peg.757, 525361.3.peg.758, 525361.3.peg.85, 525361.3.peg.2797, 525361.3.peg.1943, 525361.3.peg.1766, 525361.3.peg.1519, 525361.3.peg.83